Pantothenate and CoA biosynthesis in Anabaena cylindrica (strain ATCC 27899 / PCC 7122)
Subsystem of Path2Models BMID000000142405, a genome-scale metabolic model of Anabaena cylindrica (strain ATCC 27899 / PCC 7122). It holds 19 reactions and 18 genes.
The model assigns no subsystems; reactions are grouped by the KEGG pathway of their KEGG reaction, so a group may be only a fragment of its pathway. Arrows are two-way because the pipeline did not curate directions.

1. pyruvate:pyruvate acetaldehydetransferase (decarboxylating) (MNXR392_i), EC 2.2.1.6, 4.1.3.18
   H(+) + 2 pyruvate <-> CO(2) + 2-acetyllactate  (intracellular)
   Genes: Anacy_1050 or Anacy_1290 or Anacy_1826 or Anacy_3587

2. 2,3-Dihydroxy-3-methylbutanoate:NADP+ oxidoreductase (isomerizing) (MNXR3145_i), EC 1.1.1.86
   H(+) + 2-acetyllactate + NADPH <-> NADP(+) + 2,3-dihydroxy-3-methylbutanoate  (intracellular)
   Genes: Anacy_2081

3. 2,3-Dihydroxy-3-methylbutanoate hydro-lyase (MNXR1535_i), EC 4.2.1.9
   2,3-dihydroxy-3-methylbutanoate <-> H2O + 3-methyl-2-oxobutanoate  (intracellular)
   Genes: Anacy_5256

4. 5,10-Methylenetetrahydrofolate:3-methyl-2-oxobutanoate hydroxymethyltransferase (MNXR3626_i), EC 2.1.2.11
   (6R)-5,10-methylenetetrahydrofolate + H2O + 3-methyl-2-oxobutanoate <-> (6S)-5,6,7,8-tetrahydrofolate + 2-dehydropantoate  (intracellular)
   Genes: Anacy_0027

5. (R)-Pantoate:NADP+ 2-oxidoreductase (MNXR1788_i), EC 1.1.1.169
   H(+) + NADPH + 2-dehydropantoate <-> NADP(+) + (R)-pantoate  (intracellular)
   Genes: Anacy_2269 or Anacy_5623

6. (R)-Pantoate:beta-alanine ligase (AMP-forming) (MNXR4088_i), EC 6.3.2.1
   H(+) + diphosphate(3-) + AMP + (R)-pantothenate <-> beta-alanine zwitterion + ATP + (R)-pantoate  (intracellular)
   Genes: Anacy_0164

7. L-aspartate 1-carboxy-lyase (beta-alanine-forming) (MNXR855_i), EC 4.1.1.11, 4.1.1.15
   H(+) + L-aspartate(1-) <-> CO(2) + beta-alanine zwitterion  (intracellular)
   Genes: Anacy_1518

8. Pantothenate amidohydrolase (MNXR6078_i), EC 3.5.1.22
   H2O + (R)-pantothenate <-> beta-alanine zwitterion + (R)-pantoate  (intracellular)
   Genes: Anacy_0164

9. N-[(R)-4'-Phosphopantothenoyl]-L-cysteine carboxy-lyase (MNXR4382_i), EC 4.1.1.36
   H(+) + N-[(R)-4-phosphonatopantothenoyl]-L-cysteinate <-> CO(2) + D-pantetheine 4'-phosphate  (intracellular)
   Genes: Anacy_0363

10. ATP:pantothenate 4'-phosphotransferase (MNXR5843_i), EC 2.7.1.33, 2.7.1.34
   H(+) + D-pantetheine 4'-phosphate + ADP <-> pantetheine + ATP  (intracellular)
   Genes: Anacy_2634

11. ATP:pantetheine-4'-phosphate adenylyltransferase (MNXR4514_i), EC 2.7.7.3
   H(+) + ATP + D-pantetheine 4'-phosphate <-> diphosphate(3-) + 3'-dephospho-CoA(2-)  (intracellular)
   Genes: Anacy_1561

12. ATP:dephospho-CoA 3'-phosphotransferase (MNXR1772_i), EC 2.7.1.24
   H(+) + CoA + ADP <-> ATP + 3'-dephospho-CoA(2-)  (intracellular)
   Genes: Anacy_5293

13. Dephospho-CoA nucleotidohydrolase (MNXR1773_i), EC 3.6.1.9
   H2O + 3'-dephospho-CoA(2-) <-> 2 H(+) + AMP + D-pantetheine 4'-phosphate  (intracellular)
   Genes: Anacy_1561

14. (R)-4'-Phosphopantothenate:L-cysteine ligase (MNXR4401_i), EC 6.3.2.5
   H(+) + diphosphate(3-) + AMP + N-[(R)-4-phosphonatopantothenoyl]-L-cysteinate <-> ATP + (R)-4'-phosphopantothenate + L-cysteine zwitterion  (intracellular)
   Genes: Anacy_0363

15. (R)-4'-Phosphopantothenate:L-cysteine ligase (MNXR4400_i), EC 6.3.2.5
   (R)-4'-phosphopantothenate + L-cysteine zwitterion + CTP(3-) <-> H(+) + diphosphate(3-) + CMP + N-[(R)-4-phosphonatopantothenoyl]-L-cysteinate  (intracellular)
   Genes: Anacy_0363

16. ATP:pantothenate 4'-phosphotransferase (MNXR15661_i), EC 2.7.1.33
   H(+) + N-[(R)-4-phosphonatopantothenoyl]-L-cysteinate + ADP <-> ATP + N-[(R)-pantothenoyl]-L-cysteinate  (intracellular)
   Genes: Anacy_2634

17. ATP:pantothenate 4'-phosphotransferase (MNXR4362_i), EC 2.7.1.33
   H(+) + (R)-4'-phosphopantothenate + ADP <-> ATP + (R)-pantothenate  (intracellular)
   Genes: Anacy_2634

18. L-Valine:2-oxoglutarate aminotransferase (MNXR32586_i), EC 2.6.1.42, 2.6.1.6
   3-methyl-2-oxobutanoate + L-glutamate <-> L-valine zwitterion + 2-oxoglutarate  (intracellular)
   Genes: Anacy_1467

19. CoA:apo-[acyl-carrier-protein] pantetheinephosphotransferase (MNXR35618_i), EC 2.7.8.-, 2.7.8.7
   CoA + apo-[acyl-carrier protein] <-> adenosine 3',5'-bisphosphate + holo-[acyl-carrier protein]  (intracellular)
   Genes: Anacy_1298 or Anacy_4332